Cardiolipin Biosynthesis CL(i-13:0/i-14:0/i-24:0/i-14:0) (SMP0057852, PW058777)

Organism: Homo sapiens
Category: Metabolite Pathway / Disease

Steps:
1. NADH + Dihydroxyacetone phosphate + Hydrogen Ion => NAD + Glycerol 3-phosphate; catalysed by Glycerol-3-phosphate dehydrogenase [NAD(+)], cytoplasmic (GPD1)
2. Isotridecanoyl-CoA + Glycerol 3-phosphate => Coenzyme A + LPA(i-13:0/0:0); catalysed by Glycerol-3-phosphate acyltransferase 1, mitochondrial (GPAM)
3. LPA(i-13:0/0:0) + Isotetradecanoyl-CoA => Coenzyme A + PA(i-13:0/i-14:0); catalysed by 1-acyl-sn-glycerol-3-phosphate acyltransferase epsilon (AGPAT5)
4. Cytidine triphosphate + PA(i-13:0/i-14:0) => CDP-DG(i-13:0/i-14:0) + Pyrophosphate; catalysed by Phosphatidate cytidylyltransferase 2 (CDS2); EC 2.7.7.41
5. CDP-DG(i-13:0/i-14:0) + Glycerol 3-phosphate => Cytidine monophosphate + PGP(i-13:0/i-14:0); catalysed by CDP-diacylglycerol--glycerol-3-phosphate 3-phosphatidyltransferase, mitochondrial (PGS1); EC 2.7.8.5
6. Water + PGP(i-13:0/i-14:0) => Phosphate + PG(i-13:0/i-14:0); catalysed by Phosphatidylglycerophosphatase and protein-tyrosine phosphatase 1 (PTPMT1)
7. CDP-DG(i-24:0/i-14:0) + PG(i-13:0/i-14:0) => Cytidine monophosphate + CL(i-13:0/i-14:0/i-24:0/i-14:0); catalysed by Cardiolipin synthase (CRLS1)

Linked pathways:
Glycolysis via Dihydroxyacetone phosphate

Proteins:
Phosphatidate cytidylyltransferase 2 (CDS2, O95674); Cardiolipin synthase (CRLS1, Q9UJA2); CDP-diacylglycerol--glycerol-3-phosphate 3-phosphatidyltransferase, mitochondrial (PGS1, Q32NB8); Glycerol-3-phosphate acyltransferase 1, mitochondrial (GPAM, Q9HCL2); Glycerol-3-phosphate dehydrogenase [NAD(+)], cytoplasmic (GPD1, P21695); Phosphatidylglycerophosphatase and protein-tyrosine phosphatase 1 (PTPMT1, Q8WUK0); 1-acyl-sn-glycerol-3-phosphate acyltransferase epsilon (AGPAT5, Q9NUQ2)

Metabolites:
CDP-DG(i-13:0/i-14:0); CDP-DG(i-24:0/i-14:0); CL(i-13:0/i-14:0/i-24:0/i-14:0); Coenzyme A; Cytidine monophosphate; Cytidine triphosphate; Dihydroxyacetone phosphate; Glycerol 3-phosphate; Hydrogen Ion; Isotetradecanoyl-CoA; Isotridecanoyl-CoA; LPA(i-13:0/0:0); NAD; NADH; PA(i-13:0/i-14:0); PG(i-13:0/i-14:0); PGP(i-13:0/i-14:0); Phosphate; Pyrophosphate; Water

Summary:
Cardiolipin (CL) is an important component of the inner mitochondrial membrane where it constitutes about 20% of the total lipid composition. It is essential for the optimal function of numerous enzymes that are involved in mitochondrial energy metabolism. (Wikipedia) Cardiolipin biosynthesis occurs mainly in the mitochondria, but there also exists an alternative synthesis route for CDP-diacylglycerol that takes place in the endoplasmic reticulum. This second route may supplement this pathway. All membrane-localized enzymes are coloured dark green in the image. First, dihydroxyacetone phosphate (or glycerone phosphate) from glycolysis is used by the cytosolic enzyme glycerol-3-phosphate dehydrogenase [NAD(+)] to synthesize sn-glycerol 3-phosphate. Second, the mitochondrial outer membrane enzyme glycerol-3-phosphate acyltransferase esterifies an acyl-group to the sn-1 position of sn-glycerol 3-phosphate to form 1-acyl-sn-glycerol 3-phosphate (lysophosphatidic acid or LPA). Third, the enzyme 1-acyl-sn-glycerol-3-phosphate acyltransferase converts LPA into phosphatidic acid (PA or 1,2-diacyl-sn-glycerol 3-phosphate) by esterifying an acyl-group to the sn-2 position of the glycerol backbone. PA is then transferred to the inner mitochondrial membrane to continue cardiolipin synthesis. Fourth, magnesium-dependent phosphatidate cytidylyltransferase catalyzes the conversion of PA into CDP-diacylglycerol. Fifth, CDP-diacylglycerol--glycerol-3-phosphate 3-phosphatidyltransferase synthesizes phosphatidylglycerophosphate (PGP). Sixth, phosphatidylglycerophosphatase and protein-tyrosine phosphatase dephosphorylates PGP to form phosphatidylglycerol (PG). Last, cardiolipin synthase catalyzes the synthesis of cardiolipin by transferring a phosphatidyl group from a second CDP-diacylglycerol to PG. It requires a divalent metal cation cofactor. Newly synthesized cardiolipins undergo remodeling, a process carried out by the enzyme tafazzin. A mutated tafazzin gene disrupts this post-synthetic remodeling and causes Barth syndrome (BTHS), an X-linked human disease (PMID: 16973164). BTHS patients seem to lack acyl specificity and consequently, many potential cardiolipin species can exist (PMID: 16226238).

References:
PMID 16678169, PMID 21173190, PMID 22409430, PMID 18238778, PMID 16460752, PMID 24549054, PMID 7772607, PMID 14702039, PMID 17974005